Peptidoglycan biosynthesis - Candidatus Arthromitus sp. SFB-mouse-Yit
KEGG pathway asm00550
Organism: Candidatus Arthromitus sp. SFB-mouse-Yit (Prokaryotes > Bacteria > Clostridia > Neoarthromitus)
The steps and any description are KEGG's general ones. This genome's genes are matched to them by orthology.
Class: Metabolism > Glycan biosynthesis and metabolism

[Reactions]
- UDP-N-acetyl-alpha-D-glucosamine => UDP-N-acetyl-3-(1-carboxyvinyl)-D-glucosamine. Phosphoenolpyruvate + UDP-N-acetyl-alpha-D-glucosamine <=> UDP-N-acetyl-3-(1-carboxyvinyl)-D-glucosamine + Orthophosphate (R00660, EC 2.5.1.7). Catalysed by UDP-N-acetylglucosamine 1-carboxyvinyltransferase: murA2 (MOUSESFB_1185), murA (MOUSESFB_1399).
- UDP-N-acetyl-3-(1-carboxyvinyl)-D-glucosamine => UDP-N-acetylmuramate. UDP-N-acetylmuramate + NAD+ <=> UDP-N-acetyl-3-(1-carboxyvinyl)-D-glucosamine + NADH + H+ (R03191, EC 1.3.1.98). Catalysed by UDP-N-acetylmuramate dehydrogenase: murB (MOUSESFB_0076).
- UDP-N-acetylmuramate => UDP-N-acetylmuramoyl-L-alanine. ATP + UDP-N-acetylmuramate + L-Alanine <=> ADP + Orthophosphate + UDP-N-acetylmuramoyl-L-alanine (R03193, EC 6.3.2.8). Catalysed by UDP-N-acetylmuramate--alanine ligase: murC (MOUSESFB_1367).
- UDP-N-acetylmuramoyl-L-alanine => UDP-N-acetylmuramoyl-L-alanyl-D-glutamate. ATP + UDP-N-acetylmuramoyl-L-alanine + D-Glutamate <=> ADP + Orthophosphate + UDP-N-acetylmuramoyl-L-alanyl-D-glutamate (R02783, EC 6.3.2.9). Catalysed by UDP-N-acetylmuramoylalanine--D-glutamate ligase: murD (MOUSESFB_1338).
- UDP-N-acetylmuramoyl-L-alanyl-gamma-D-glutamyl-L-lysine + D-Alanyl-D-alanine => UDPMurNAc(oyl-L-Ala-D-gamma-Glu-L-Lys-D-Ala-D-Ala). ATP + UDP-N-acetylmuramoyl-L-alanyl-gamma-D-glutamyl-L-lysine + D-Alanyl-D-alanine <=> ADP + Orthophosphate + UDPMurNAc(oyl-L-Ala-D-gamma-Glu-L-Lys-D-Ala-D-Ala) (R04573, EC 6.3.2.10). Catalysed by UDP-N-acetylmuramoyl-tripeptide--D-alanyl-D-alanine ligase: MOUSESFB_0839.
- UDPMurNAc(oyl-L-Ala-D-gamma-Glu-L-Lys-D-Ala-D-Ala) + di-trans,poly-cis-Undecaprenyl phosphate => MurAc(oyl-L-Ala-D-gamma-Glu-L-Lys-D-Ala-D-Ala)-diphospho-undecaprenol. UDPMurNAc(oyl-L-Ala-D-gamma-Glu-L-Lys-D-Ala-D-Ala) + di-trans,poly-cis-Undecaprenyl phosphate <=> UMP + MurAc(oyl-L-Ala-D-gamma-Glu-L-Lys-D-Ala-D-Ala)-diphospho-undecaprenol (R05629, EC 2.7.8.13). Catalysed by phospho-N-acetylmuramoyl-pentapeptide-transferase: mraY (MOUSESFB_0838).
- MurAc(oyl-L-Ala-D-gamma-Glu-L-Lys-D-Ala-D-Ala)-diphospho-undecaprenol => Undecaprenyl-diphospho-N-acetylmuramoyl-(N-acetylglucosamine)-L-alanyl-gamma-D-glutamyl-L-lysyl-D-alanyl-D-alanine. MurAc(oyl-L-Ala-D-gamma-Glu-L-Lys-D-Ala-D-Ala)-diphospho-undecaprenol + UDP-N-acetyl-alpha-D-glucosamine <=> Undecaprenyl-diphospho-N-acetylmuramoyl-(N-acetylglucosamine)-L-alanyl-gamma-D-glutamyl-L-lysyl-D-alanyl-D-alanine + UDP (R05662, EC 2.4.1.227). Catalysed by UDP-N-acetylglucosamine--N-acetylmuramyl-(pentapeptide) pyrophosphoryl-undecaprenol N-acetylglucosamine transferase: murG (MOUSESFB_0471).
- Undecaprenyl-diphospho-N-acetylmuramoyl-(N-acetylglucosamine)-L-alanyl-gamma-D-glutamyl-L-lysyl-D-alanyl-D-alanine => Undecaprenyl-diphospho-N-acetylmuramoyl-(N-acetylglucosamine)-L-alanyl-D-isoglutaminyl-L-lysyl-D-alanyl-D-alanine. ATP + Undecaprenyl-diphospho-N-acetylmuramoyl-(N-acetylglucosamine)-L-alanyl-gamma-D-glutamyl-L-lysyl-D-alanyl-D-alanine + Ammonia <=> ADP + Orthophosphate + Undecaprenyl-diphospho-N-acetylmuramoyl-(N-acetylglucosamine)-L-alanyl-D-isoglutaminyl-L-lysyl-D-alanyl-D-alanine (R05030, EC 6.3.5.13). Catalysed by lipid II isoglutaminyl synthase (glutamine-hydrolysing): MOUSESFB_1149; lipid II isoglutaminyl synthase (glutamine-hydrolysing): murE (MOUSESFB_1148).
- UDP-N-acetylmuramoyl-L-alanyl-D-glutamate => UDP-N-acetylmuramoyl-L-alanyl-gamma-D-glutamyl-meso-2,6-diaminopimelate. ATP + UDP-N-acetylmuramoyl-L-alanyl-D-glutamate + meso-2,6-Diaminoheptanedioate <=> ADP + Orthophosphate + UDP-N-acetylmuramoyl-L-alanyl-gamma-D-glutamyl-meso-2,6-diaminopimelate (R02788, EC 6.3.2.13). Catalysed by UDP-N-acetylmuramoyl-L-alanyl-D-glutamate--2,6-diaminopimelate ligase: murE (MOUSESFB_0840).
- UDP-N-acetylmuramoyl-L-alanyl-gamma-D-glutamyl-meso-2,6-diaminopimelate + D-Alanyl-D-alanine => UDP-N-acetylmuramoyl-L-alanyl-D-glutamyl-6-carboxy-L-lysyl-D-alanyl-D-alanine. ATP + UDP-N-acetylmuramoyl-L-alanyl-gamma-D-glutamyl-meso-2,6-diaminopimelate + D-Alanyl-D-alanine <=> ADP + Orthophosphate + UDP-N-acetylmuramoyl-L-alanyl-D-glutamyl-6-carboxy-L-lysyl-D-alanyl-D-alanine (R04617, EC 6.3.2.10). Catalysed by UDP-N-acetylmuramoyl-tripeptide--D-alanyl-D-alanine ligase: MOUSESFB_0839.
- UDP-N-acetylmuramoyl-L-alanyl-D-glutamyl-6-carboxy-L-lysyl-D-alanyl-D-alanine + di-trans,poly-cis-Undecaprenyl phosphate => Undecaprenyl-diphospho-N-acetylmuramoyl-L-alanyl-D-glutamyl-meso-2,6-diaminopimeloyl-D-alanyl-D-alanine. UDP-N-acetylmuramoyl-L-alanyl-D-glutamyl-6-carboxy-L-lysyl-D-alanyl-D-alanine + di-trans,poly-cis-Undecaprenyl phosphate <=> UMP + Undecaprenyl-diphospho-N-acetylmuramoyl-L-alanyl-D-glutamyl-meso-2,6-diaminopimeloyl-D-alanyl-D-alanine (R05630, EC 2.7.8.13). Catalysed by phospho-N-acetylmuramoyl-pentapeptide-transferase: mraY.
- Undecaprenyl-diphospho-N-acetylmuramoyl-L-alanyl-D-glutamyl-meso-2,6-diaminopimeloyl-D-alanyl-D-alanine => Undecaprenyl-diphospho-N-acetylmuramoyl-(N-acetylglucosamine)-L-alanyl-D-glutamyl-meso-2,6-diaminopimeloyl-D-alanyl-D-alanine. Undecaprenyl-diphospho-N-acetylmuramoyl-L-alanyl-D-glutamyl-meso-2,6-diaminopimeloyl-D-alanyl-D-alanine + UDP-N-acetyl-alpha-D-glucosamine <=> Undecaprenyl-diphospho-N-acetylmuramoyl-(N-acetylglucosamine)-L-alanyl-D-glutamyl-meso-2,6-diaminopimeloyl-D-alanyl-D-alanine + UDP (R05032, EC 2.4.1.227). Catalysed by UDP-N-acetylglucosamine--N-acetylmuramyl-(pentapeptide) pyrophosphoryl-undecaprenol N-acetylglucosamine transferase: murG.
- UDP-N-acetyl-3-(1-carboxyvinyl)-D-glucosamine => UDP-N-acetylmuramate. UDP-N-acetylmuramate + NADP+ <=> UDP-N-acetyl-3-(1-carboxyvinyl)-D-glucosamine + NADPH + H+ (R03192, EC 1.3.1.98). Catalysed by UDP-N-acetylmuramate dehydrogenase: murB.
- D-Alanine <=> D-Alanyl-D-alanine. ATP + 2 D-Alanine <=> ADP + Orthophosphate + D-Alanyl-D-alanine (R01150, EC 6.3.2.4). Catalysed by D-alanine-D-alanine ligase: ddl2 (MOUSESFB_1215).
- trans,trans-Farnesyl diphosphate => di-trans,poly-cis-Undecaprenyl diphosphate. trans,trans-Farnesyl diphosphate + 8 Isopentenyl diphosphate <=> di-trans,poly-cis-Undecaprenyl diphosphate + 8 Diphosphate (R06447, EC 2.5.1.31). Catalysed by undecaprenyl diphosphate synthase: uppS (MOUSESFB_0683).
- di-trans,poly-cis-Undecaprenyl diphosphate => di-trans,poly-cis-Undecaprenyl phosphate. di-trans,poly-cis-Undecaprenyl diphosphate + H2O <=> di-trans,poly-cis-Undecaprenyl phosphate + Orthophosphate (R05627, EC 3.6.1.27). Catalysed by undecaprenyl-diphosphatase: uppP (MOUSESFB_1145).

[Other genes on the map]
- mrcB (MOUSESFB_0818): membrane carboxypeptidase MrcB [K05366; EC 2.4.99.28, 3.4.16.4]
- MOUSESFB_0388: penicillin-binding protein 2 [K05515; EC 3.4.16.4]
- spoVD (MOUSESFB_0841): stage V sporulation protein D [K08384]
- MOUSESFB_0074: peptidoglycan glycosyltransferase [K05364]
- dac (MOUSESFB_0401): D-alanyl-D-alanine carboxypeptidase [K07258; EC 3.4.16.4]
- dacF (MOUSESFB_1051): D-alanyl-D-alanine carboxypeptidase [K07258; EC 3.4.16.4]
- dac (MOUSESFB_0547): D-alanyl-D-alanine carboxypeptidase [K07258; EC 3.4.16.4]
- MOUSESFB_0482: transglycosylase [K04478; EC 2.4.99.28]
